AGORA2 Escherichia coli MP021561 3: Vitamin B12 metabolism
Organism: Escherichia coli MP021561 3
20 reactions and 13 genes.

- adenosyl-cobyric acid + 1-Aminopropan-2-ol + ATP -> Adenosyl cobinamide + ADP + H+ + phosphate in the cytosol. adenosylcobinamide-phosphate synthase (EC 6.3.1.10), encoded by 1116137.3.1738.peg.
- Adenosyl cobinamide + ATP -> Adenosyl cobinamide phosphate + ADP + H+ in the cytosol. Adenosyl cobinamide kinase (EC 2.7.1.156), encoded by ECMP0215613_RS21710 or (WP_000951795.1 or ECMP0215613_RS03325).
- Adenosyl cobinamide phosphate + GTP + H+ -> Adenosine-GDP-cobinamide + Diphosphate in the cytosol. Adenosyl cobinamide phosphate guanyltransferase (EC 2.7.1.156), encoded by 1116137.3.4318_35.peg.
- Adenosine-GDP-cobinamide + N1-(alpha-D-ribosyl)-5,6-dimethylbenzimidazole -> Adenosylcobalamin + GMP + H+ in the cytosol. Adenosylcobalamin 5-phosphate synthase (EC 3.1.3.73), encoded by 1116137.3.4317_37.peg.
- ATP + Cob(I)alamin + H+ <-> Adenosylcobalamin + triphosphate(5-) in the cytosol. cob(I)alamin adenosyltransferase (EC 2.5.1.17), no gene assigned.
- ATP + Cobinamide + H+ <-> Adenosyl cobinamide + triphosphate(5-) in the cytosol. Cobinamide adenyltransferase (EC 2.5.1.17), encoded by ECMP0215613_RS10065.
- Adenosyl cobinamide + GTP -> Adenosyl cobinamide phosphate + GDP + H+ in the cytosol. Adenosyl cobinamide kinase (GTP) (EC 2.7.1.156), encoded by ECMP0215613_RS21710 or (ECMP0215613_RS03325 or WP_000951795.1).
- adenosyl-cobyric acid + D-1-Aminopropan-2-ol O-phosphate + ATP -> Adenosyl cobinamide phosphate + ADP + H+ + phosphate in the cytosol. adenosylcobinamide-phosphate synthase (EC 6.3.1.10), encoded by 1116137.3.1738.peg.
- S-Adenosyl-L-methionine + cobalt-precorrin 4 -> S-Adenosyl-L-homocysteine + cobalt-precorrin 5 + H+ in the cytosol. precorrin-4 C11-methyltransferase (EC 2.1.1.133), no gene assigned.
- S-Adenosyl-L-methionine + Precorrin 1 <-> S-Adenosyl-L-homocysteine + dihydrosirohydrochlorin in the cytosol. S adenosyl L methionine precorrin 1 C methyltransferase, encoded by ECMP0215613_RS20850.
- S-Adenosyl-L-methionine + Uroporphyrinogen III <-> S-Adenosyl-L-homocysteine + H+ + Precorrin 1 in the cytosol. S adenosyl L methionine uroporphyrinogen III C methyltransferase, encoded by ECMP0215613_RS20850.
- dihydrosirohydrochlorin + NAD+ -> H+ + NADH + sirohydrochlorin in the cytosol. sirohydrochlorin dehydrogenase (NAD) (EC 1.3.1.76, 2.1.1.107), encoded by 1116137.3.4147_1.peg or 1116137.3.4147_1.peg.
- Fe2+ + sirohydrochlorin -> 3 H+ + Siroheme in the cytosol. sirohydrochlorin ferrochelatase (EC 2.1.1.107, 1.3.1.76, 4.99.1.4), encoded by ECMP0215613_RS20850.
- S-Adenosyl-L-methionine + cobalt-precorrin 5 + H2O -> Acetaldehyde + S-Adenosyl-L-homocysteine + cobalt-precorrin 6 + H+ in the cytosol. precorrin-5 C1-methyltransferase (EC 2.1.1.-), no gene assigned.
- 2 S-Adenosyl-L-methionine + Coproporphyrinogen III -> 2 CO2 + 2 5-Deoxyadenosine + 2 L-methionine + Protoporphyrinogen IX in the cytosol. Oxygen Independent coproporphyrinogen-III oxidase (EC 1.3.99.22), encoded by ECMP0215613_RS24020.
- 3 Fumarate + Protoporphyrinogen IX -> Protoporphyrin + 3 Succinate in the cytosol. protoporphyrinogen oxidase (anaerobic) (EC 1.3.3.4), encoded by ECMP0215613_RS23945.
- 2 Cob(II)yrinate a,c diamide + NADH -> 2 Cob(I)yrinate a,c diamide + H+ + NAD+ in the cytosol. cob(II)yrinic acid a,c-diamide reductase (EC 1.16.8.1), no gene assigned.
- ATP + Cob(I)yrinate a,c diamide + H+ -> Adenosyl cobyrinate diamide + triphosphate(5-) in the cytosol. cob(I)yrinic acid a,c-diamide adenosyltransferase (EC 2.5.1.17), encoded by 1116137.3.1986_31.peg.
- ATP + L-threonine -> ADP + H+ + L-Threonine O-3-phosphate in the cytosol. L threonine kinase (EC 2.7.1.177), no gene assigned.
- N1-(5-Phospho-alpha-D-ribosyl)-5,6-dimethylbenzimidazole + H2O -> phosphate + N1-(alpha-D-ribosyl)-5,6-dimethylbenzimidazole in the cytosol. alpha-ribazole 5-phosphate phosphatase (EC 3.1.3.-), encoded by ECMP0215613_RS06210.